Purine synthesis in Yersinia enterocolitica subsp palearctica Y11
Subsystem of AGORA2 Yersinia enterocolitica subsp palearctica Y11, a genome-scale metabolic model of Yersinia enterocolitica subsp palearctica Y11, version 2.01. It holds 13 reactions and 13 genes.

- N6-(1,2-Dicarboxyethyl)-AMP <-> AMP + Fumarate in the cytosol. adenylsuccinate lyase (EC 4.3.2.2), encoded by (purB [Y11_RS02625] or purB [WP_005158022.1]) or (purB [WP_005158022.1] or purB [Y11_RS02625]).
- (S)-2-[5-Amino-1-(5-phospho-D-ribosyl)imidazole-4-carboxamido]succinate <-> 5-Amino-1-(5-Phospho-D-ribosyl)imidazole-4-carboxamide + Fumarate in the cytosol. adenylosuccinate lyase (EC 4.3.2.2), encoded by (purB [Y11_RS02625] or purB [WP_005158022.1]) or (purB [Y11_RS02625] or purB [WP_005158022.1]).
- 10-Formyltetrahydrofolate + 5-Amino-1-(5-Phospho-D-ribosyl)imidazole-4-carboxamide <-> 5-Formamido-1-(5-phospho-D-ribosyl)imidazole-4-carboxamide + 5,6,7,8-Tetrahydrofolate in the cytosol. Phosphoribosylaminoimidazolecarboxamide Formyltransferase (EC 2.1.2.3), encoded by 930944.6.3494_12.peg.
- H2O + IMP <-> 5-Formamido-1-(5-phospho-D-ribosyl)imidazole-4-carboxamide in the cytosol. IMP Cyclohydrolase (EC 2.1.2.3, 3.5.4.10), encoded by 930944.6.3494_12.peg.
- L-glutamine + H2O + 5-Phospho-alpha-D-ribose 1-diphosphate -> L-glutamate + Diphosphate + 5-Phospho-beta-D-ribosylamine in the cytosol. Glutamine Phosphoribosyldiphosphate Amidotransferase (EC 2.4.2.14), encoded by 930944.6.184.peg.
- ATP + Glycine + 5-Phospho-beta-D-ribosylamine -> ADP + N1-(5-Phospho-D-ribosyl)glycinamide + H+ + phosphate in the cytosol. phosphoribosylglycinamide synthetase (EC 6.3.4.13), encoded by 930944.6.3493.peg.
- 10-Formyltetrahydrofolate + N1-(5-Phospho-D-ribosyl)glycinamide -> N2-Formyl-N1-(5-phospho-D-ribosyl)glycinamide + H+ + 5,6,7,8-Tetrahydrofolate in the cytosol. phosphoribosylglycinamide formyltransferase, irreversible (EC 2.1.2.2), encoded by 930944.6.4323_3.peg or 930944.6.634_4.peg.
- ATP + N2-Formyl-N1-(5-phospho-D-ribosyl)glycinamide + L-glutamine + H2O -> ADP + 2-(Formamido)-N1-(5-phospho-D-ribosyl)acetamidine + L-glutamate + H+ + phosphate in the cytosol. Phosphoribosylformylglycinamidine Synthase (EC 6.3.5.3), encoded by 930944.6.4227_5_6.peg or 930944.6.4227_5_6.peg.
- ATP + 2-(Formamido)-N1-(5-phospho-D-ribosyl)acetamidine -> ADP + 5-amino-1-(5-phospho-D-ribosyl)imidazole + 2 H+ + phosphate in the cytosol. phosphoribosylaminoimidazole synthase (EC 6.3.3.1), encoded by 930944.6.4324_8.peg.
- 5-amino-1-(5-phospho-D-ribosyl)imidazole + ATP + Bicarbonate -> 5-amino-1-(5-phospho-D-ribosyl)imidazole-4-carboxylate + ADP + H+ + phosphate in the cytosol. Phosphoribosylaminoimidazole carboxylase (EC 4.1.1.21), encoded by 930944.6.1958_22.peg or 930944.6.1959_9.peg.
- 5-amino-1-(5-phospho-D-ribosyl)imidazole-4-carboxylate + L-aspartate + ATP -> (S)-2-[5-Amino-1-(5-phospho-D-ribosyl)imidazole-4-carboxamido]succinate + ADP + H+ + phosphate in the cytosol. phosphoribosylaminoimidazolesuccinocarboxamide synthase (EC 6.3.2.6), encoded by 930944.6.10_10.peg.
- ATP + Formate + N1-(5-Phospho-D-ribosyl)glycinamide -> ADP + N2-Formyl-N1-(5-phospho-D-ribosyl)glycinamide + H+ + phosphate in the cytosol. GAR transformylase-T (EC 2.1.2.-), encoded by purT [WP_005163617.1] or purT [Y11_RS02970].
- ATP + Inosine -> ADP + H+ + IMP in the cytosol. Insosine Kinase (EC 2.7.1.73), encoded by Y11_RS09375.